Cofactor and Prosthetic Group Biosynthesis in Escherichia coli str. K-12 substr. MG1655 (part 1 of 2)
Subsystem of OptFlux repository model iJO1366, a genome-scale metabolic model of Escherichia coli str. K-12 substr. MG1655. It holds 219 reactions and 179 genes.

- apoprotein + Coenzyme A → acyl carrier protein + H+ + Adenosine 3',5'-bisphosphate in the cytoplasm. acyl-carrier protein synthase (EC 2.7.8.7), encoded by acpT or acpS.
- chorismate + L-Glutamine → 4-amino-4-deoxychorismate + L-Glutamate in the cytoplasm. 4-amino-4-deoxychorismate synthase (EC 2.6.1.85), encoded by pabA and pabB.
- 4-amino-4-deoxychorismate → 4-Aminobenzoate + H+ + Pyruvate in the cytoplasm. 4-aminobenzoate synthase (EC 4.1.3.38), encoded by pabC.
- 4-Aminobenzoate + 6-hydroxymethyl-dihydropterin pyrophosphate → Dihydropteroate + Diphosphate in the cytoplasm. dihydropteroate synthase (EC 2.5.1.15), encoded by folP.
- ATP + Dihydropteroate + L-Glutamate → ADP + 7,8-Dihydrofolate + H+ + Phosphate in the cytoplasm. dihydrofolate synthase (EC 6.3.2.12), encoded by folC.
- 7,8-Dihydrofolate + H+ + Nicotinamide adenine dinucleotide phosphate - reduced ⇌ Nicotinamide adenine dinucleotide phosphate + 5,6,7,8-Tetrahydrofolate in the cytoplasm. dihydrofolate reductase (EC 1.5.1.3), encoded by folM or folA.
- Glyceraldehyde 3-phosphate + H+ + Pyruvate → CO2 + 1-deoxy-D-xylulose 5-phosphate in the cytoplasm. 1-deoxy-D-xylulose 5-phosphate synthase (EC 2.2.1.7), encoded by dxs.
- 1-deoxy-D-xylulose 5-phosphate + H+ + Nicotinamide adenine dinucleotide phosphate - reduced → 2-C-methyl-D-erythritol 4-phosphate + Nicotinamide adenine dinucleotide phosphate in the cytoplasm. 1-deoxy-D-xylulose reductoisomerase (EC 1.1.1.267), encoded by dxr.
- 2-C-methyl-D-erythritol 4-phosphate + CTP + H+ → 4-(cytidine 5'-diphospho)-2-C-methyl-D-erythritol + Diphosphate in the cytoplasm. 2-C-methyl-D-erythritol 4-phosphate cytidylyltransferase (EC 2.7.7.60), encoded by ispD.
- 4-(cytidine 5'-diphospho)-2-C-methyl-D-erythritol + ATP → 2-phospho-4-(cytidine 5'-diphospho)-2-C-methyl-D-erythritol + ADP + H+ in the cytoplasm. 4-(cytidine 5'-diphospho)-2-C-methyl-D-erythritol kinase (EC 2.7.1.148), encoded by ispE.
- 2-phospho-4-(cytidine 5'-diphospho)-2-C-methyl-D-erythritol → 2-C-methyl-D-erythritol 2,4-cyclodiphosphate + CMP in the cytoplasm. 2-C-methyl-D-erythritol 2,4-cyclodiphosphate synthase (EC 4.6.1.12), encoded by ispF.
- 2-C-methyl-D-erythritol 2,4-cyclodiphosphate + 2 Flavodoxin reduced + H+ → 2 flavodoxin semi oxidized + 1-hydroxy-2-methyl-2-(E)-butenyl 4-diphosphate + H2O in the cytoplasm. 2C-methyl-D-erythritol 2,4 cyclodiphosphate dehydratase, encoded by (fldB and ispG) or (fldA and ispG).
- H+ + 1-hydroxy-2-methyl-2-(E)-butenyl 4-diphosphate + Nicotinamide adenine dinucleotide - reduced → Dimethylallyl diphosphate + H2O + Nicotinamide adenine dinucleotide in the cytoplasm. 1-hydroxy-2-methyl-2-(E)-butenyl 4-diphosphate reductase (dmpp) (EC 1.17.1.2), encoded by ispH.
- Dimethylallyl diphosphate + Isopentenyl diphosphate → Geranyl diphosphate + Diphosphate in the cytoplasm. dimethylallyltranstransferase (EC 2.5.1.1), encoded by ispA.
- Geranyl diphosphate + Isopentenyl diphosphate → Farnesyl diphosphate + Diphosphate in the cytoplasm. geranyltranstransferase (EC 2.5.1.10), encoded by ispA.
- Farnesyl diphosphate + H2O + Protoheme → Heme O + Diphosphate in the cytoplasm. Heme O synthase (EC 2.5.1.-), encoded by cyoE.
- Farnesyl diphosphate + 5 Isopentenyl diphosphate → all-trans-Octaprenyl diphosphate + 5 Diphosphate in the cytoplasm. Octaprenyl pyrophosphate synthase (EC 2.5.1.90), encoded by ispB.
- 1,4-Dihydroxy-2-naphthoate + H+ + all-trans-Octaprenyl diphosphate → 2-Demethylmenaquinol 8 + CO2 + Diphosphate in the cytoplasm. 1,4-dihydroxy-2-naphthoate octaprenyltransferase (EC 2.5.1.74), encoded by menA.
- 2-Demethylmenaquinol 8 + S-Adenosyl-L-methionine → S-Adenosyl-L-homocysteine + H+ + Menaquinol 8 in the cytoplasm. S-adenosylmethione:2-demthylmenaquinole methyltransferase (menaquinone 8) (EC 2.1.1.163), encoded by ubiE.
- 4-Hydroxybenzoate + all-trans-Octaprenyl diphosphate → 3-Octaprenyl-4-hydroxybenzoate + Diphosphate in the cytoplasm. Hydroxybenzoate octaprenyltransferase (EC 2.5.1.39), encoded by ubiA.
- 3-Octaprenyl-4-hydroxybenzoate + H+ → 2-Octaprenylphenol + CO2 in the cytoplasm. Octaprenyl-hydroxybenzoate decarboxylase (EC 4.1.1.98), encoded by ubiD and ubiX.
- 2-Octaprenylphenol + 0.5 O2 → 2-Octaprenyl-6-hydroxyphenol in the cytoplasm. 2-Octaprenylphenol hydroxylase, encoded by ubiB.
- 2-Octaprenyl-6-hydroxyphenol + S-Adenosyl-L-methionine → 2-Octaprenyl-6-methoxyphenol + S-Adenosyl-L-homocysteine + H+ in the cytoplasm. 2-octaprenyl-6-hydroxyphenol methylase (EC 2.1.1.222), encoded by ubiG.
- 2-Octaprenyl-6-methoxyphenol + 0.5 O2 → 2-Octaprenyl-6-methoxy-1,4-benzoquinol in the cytoplasm. 2-octaprenyl-6-methoxyphenol hydroxylase, encoded by ubiH.
- 2-Octaprenyl-6-methoxy-1,4-benzoquinol + S-Adenosyl-L-methionine → 2-Octaprenyl-3-methyl-6-methoxy- 1,4-benzoquinol + S-Adenosyl-L-homocysteine + H+ in the cytoplasm. 2-Octaprenyl-6-methoxy-benzoquinol methylase (EC 2.1.1.201), encoded by ubiE.
- 2-Octaprenyl-3-methyl-6-methoxy- 1,4-benzoquinol + 0.5 O2 → 2-Octaprenyl-3-methyl-5-hydroxy-6-methoxy-1,4-benzoquinol in the cytoplasm. 2-Octaprenyl-3-methyl-6-methoxy-1,4-benzoquinol hydroxylase, encoded by ubiF.
- 2-Octaprenyl-3-methyl-5-hydroxy-6-methoxy-1,4-benzoquinol + S-Adenosyl-L-methionine → S-Adenosyl-L-homocysteine + H+ + Ubiquinol-8 in the cytoplasm. 3-Dimethylubiquinonol 3-methyltransferase (EC 2.1.1.64), encoded by ubiG.
- 2-Octaprenyl-3-methyl-6-methoxy- 1,4-benzoquinol + 2 ATP + 3 H2O + Nicotinamide adenine dinucleotide → 2-Octaprenyl-3-methyl-5-hydroxy-6-methoxy-1,4-benzoquinol + 2 ADP + 3 H+ + Nicotinamide adenine dinucleotide - reduced + 2 Phosphate in the cytoplasm. 2-Octaprenyl-3-methyl-6-methoxy-1,4-benzoquinol hydroxylase (anaerobic), no gene assigned.
- 2-Octaprenyl-6-methoxyphenol + 2 ATP + 3 H2O + Nicotinamide adenine dinucleotide → 2-Octaprenyl-6-methoxy-1,4-benzoquinol + 2 ADP + 3 H+ + Nicotinamide adenine dinucleotide - reduced + 2 Phosphate in the cytoplasm. 2-octaprenyl-6-methoxyphenol hydroxylase (anaerobic), no gene assigned.
- 2-Octaprenylphenol + 2 ATP + 3 H2O + Nicotinamide adenine dinucleotide → 2-Octaprenyl-6-hydroxyphenol + 2 ADP + 3 H+ + Nicotinamide adenine dinucleotide - reduced + 2 Phosphate in the cytoplasm. 2-Octaprenylphenol hydroxylase (anaerobic), no gene assigned.
- Farnesyl diphosphate + 8 Isopentenyl diphosphate → 8 Diphosphate + Undecaprenyl diphosphate in the cytoplasm. Undecaprenyl diphosphate synthase (EC 2.5.1, 2.5.1.31, 2.5.1.), encoded by ispU.
- Isopentenyl diphosphate ⇌ Dimethylallyl diphosphate in the cytoplasm. isopentenyl-diphosphate D-isomerase (EC 5.3.3.2), encoded by idi.
- H+ + 1-hydroxy-2-methyl-2-(E)-butenyl 4-diphosphate + Nicotinamide adenine dinucleotide - reduced → H2O + Isopentenyl diphosphate + Nicotinamide adenine dinucleotide in the cytoplasm. 1-hydroxy-2-methyl-2-(E)-butenyl 4-diphosphate reductase (ipdp) (EC 1.17.1.2), encoded by ispH.
- 1-deoxy-D-xylulose 5-phosphate + Nicotinamide adenine dinucleotide + O-Phospho-4-hydroxy-L-threonine → CO2 + H+ + 2 H2O + Nicotinamide adenine dinucleotide - reduced + Pyridoxine 5'-phosphate + Phosphate in the cytoplasm. Pyridoxine 5'-phosphate synthase, encoded by pdxA and pdxJ.
- Nicotinamide adenine dinucleotide + Pyridoxine 5'-phosphate → H+ + Nicotinamide adenine dinucleotide - reduced + Pyridoxal 5'-phosphate in the cytoplasm. pyridoxine 5'-phosphate oxidase (anaerboic, no gene assigned.
- D-Alanine + Pyridoxal 5'-phosphate → Pyridoxamine 5'-phosphate + Pyruvate in the cytoplasm. D-alanine transaminase, encoded by glyA or ltaE.
- H2O + Pyridoxamine 5'-phosphate → Phosphate + Pyridoxamine in the cytoplasm. hypothetical enyme (EC 3.1.3.74), no gene assigned.
- ATP + Pyridoxamine → ADP + H+ + Pyridoxamine 5'-phosphate in the cytoplasm. pyridoxamine kinase (EC 2.7.1.35), encoded by pdxK.
- H2O + O2 + Pyridoxamine 5'-phosphate → Hydrogen peroxide + Ammonium + Pyridoxal 5'-phosphate in the cytoplasm. pyridoxamine 5'-phosphate oxidase (EC 1.4.3.5), encoded by pdxH.
- L-Alanine + Pyridoxal 5'-phosphate → Pyridoxamine 5'-phosphate + Pyruvate in the cytoplasm. alanine transaminase, encoded by ltaE or glyA.
- H2O + Pyridoxal 5'-phosphate → Phosphate + Pyridoxal in the cytoplasm. Pyridoxal 5-phosphate phosphatase (EC 3.1.3.74), encoded by cof or yigL or ybhA.
- ATP + Pyridoxal → ADP + H+ + Pyridoxal 5'-phosphate in the cytoplasm. pyridoxal kinase (EC 2.7.1.35), encoded by pdxY or pdxK.
- O2 + Pyridoxine 5'-phosphate → Hydrogen peroxide + Pyridoxal 5'-phosphate in the cytoplasm. pyridoxine 5'-phosphate oxidase (EC 1.4.3.5), encoded by pdxH.
- H2O + Pyridoxine 5'-phosphate → Phosphate + Pyridoxine in the cytoplasm. Pyridoxine 5-phosphate phosphatase (EC 3.1.3.74), encoded by ybhA.
- ATP + Pyridoxine → ADP + H+ + Pyridoxine 5'-phosphate in the cytoplasm. pyridoxine kinase (EC 2.7.1.35), encoded by pdxK.
- ATP + dehydroglycine + 1-deoxy-D-xylulose 5-phosphate + H+ + IscS with bound sulfur + Nicotinamide adenine dinucleotide phosphate - reduced → 4-Methyl-5-(2-phosphoethyl)-thiazole + AMP + CO2 + 2 H2O + IscS sulfur acceptor protein + Nicotinamide adenine dinucleotide phosphate + Diphosphate in the cytoplasm. thiazole phosphate synthesis, encoded by iscS and thiF and thiH and thiI and thiS.
- 2-Methyl-4-amino-5-hydroxymethylpyrimidine diphosphate + 4-Methyl-5-(2-phosphoethyl)-thiazole + H+ → Diphosphate + Thiamin monophosphate in the cytoplasm. thiamine-phosphate diphosphorylase (EC 2.5.1.3), encoded by thiE.
- ATP + Thiamin monophosphate → ADP + Thiamine diphosphate in the cytoplasm. thiamine-phosphate kinase (EC 2.7.4.16), encoded by thiL.
- H2O + Thiamine diphosphate → H+ + Phosphate + Thiamin monophosphate in the cytoplasm. thiamin pyrophosphatase (EC 3.6.1.15), encoded by nudJ.
- ADP + H+ + Thiamine diphosphate → adenosine thiamine triphosphate + Phosphate in the cytoplasm. ThDP adenylyl transferase (EC 2.7.7), no gene assigned.
- L-Cysteine + IscS sulfur acceptor protein → L-Alanine + IscS with bound sulfur in the cytoplasm. ISC Cysteine desulfuration, encoded by iscS.
- L-Alanine + Pimeloyl-[acyl-carrier protein] → 8-Amino-7-oxononanoate + acyl carrier protein + CO2 in the cytoplasm. 8-amino-7-oxononanoate synthase (EC 2.3.1.47), encoded by bioF.
- 8-Amino-7-oxononanoate + S-Adenosyl-L-methionine ⇌ S-Adenosyl-4-methylthio-2-oxobutanoate + 7,8-Diaminononanoate in the cytoplasm. adenosylmethionine-8-amino-7-oxononanoate transaminase (EC 2.6.1.62), encoded by bioA.
- ATP + CO2 + 7,8-Diaminononanoate → ADP + Dethiobiotin + 3 H+ + Phosphate in the cytoplasm. dethiobiotin synthase (EC 6.3.3.3), encoded by bioD.
- [2Fe-2S] iron-sulfur cluster + S-Adenosyl-L-methionine + Dethiobiotin → [2Fe-1S] desulfurated iron-sulfur cluster + Biotin + 5'-Deoxyadenosine + H+ + L-Methionine in the cytoplasm. Biotin synthase (EC 2.8.1.6), encoded by bioB.
- [2Fe-1S] desulfurated iron-sulfur cluster + IscS with bound sulfur + IscU scaffold protein → 4 H+ + IscS sulfur acceptor protein + IscU with bound [2Fe-2S] cluster in the cytoplasm. ISC [2Fe-2S] regeneration, encoded by iscS and iscU.
- Flavin adenine dinucleotide reduced + 2 Fe2+ + 2 IscS with bound sulfur + IscU with bound [2Fe-2S] cluster → Flavin adenine dinucleotide oxidized + 6 H+ + 2 IscS sulfur acceptor protein + IscU with two bound [2Fe-2S] clusters in the cytoplasm. ISC [2Fe-2S] Synthesis II, encoded by cyaY and iscS and iscU.
- Flavin adenine dinucleotide reduced + 2 H+ + IscU with two bound [2Fe-2S] clusters → Flavin adenine dinucleotide oxidized + IscU with bound [4Fe-4S] cluster in the cytoplasm. ISC [4Fe-4S] Reduction, encoded by iscU.
- 4 H+ + IscU with bound [4Fe-4S] cluster → [4Fe-4S] iron-sulfur cluster + IscU scaffold protein in the cytoplasm. ISC [4Fe-4S] Transfer, encoded by iscA and iscU.
- 2 [4Fe-4S] iron-sulfur cluster + 2 H+ + Hydrogen peroxide → 2 [3Fe-4S] damaged iron-sulfur cluster + 2 Fe3+ + 2 H2O in the cytoplasm. iron-sulfur cluster damage (peroxide, spontaneous), spontaneous (no gene).
- [3Fe-4S] damaged iron-sulfur cluster + Fe2+ → [4Fe-4S] iron-sulfur cluster in the cytoplasm. iron-sulfur cluster repair, encoded by ytfE.
- 2 [4Fe-4S] iron-sulfur cluster + 2 H+ + 2 Nitric oxide → 2 [3Fe-4S] damaged iron-sulfur cluster + 2 Fe3+ + H2O + Nitrous oxide in the cytoplasm. iron-sulfur cluster damage (nitrous oxide, spontaneous), spontaneous (no gene).
- Flavin adenine dinucleotide reduced + 2 Fe3+ → Flavin adenine dinucleotide oxidized + 2 Fe2+ + 2 H+ in the cytoplasm. Fe(III) reduction, encoded by fre.
- Fe2+ + Protoporphyrin → 2 H+ + Protoheme in the cytoplasm. Ferrochelatase (EC 4.99.1.1), encoded by hemH.
- Flavin adenine dinucleotide reduced + 2 Fe2+ + 2 IscS with bound sulfur + IscU scaffold protein → Flavin adenine dinucleotide oxidized + 6 H+ + 2 IscS sulfur acceptor protein + IscU with bound [2Fe-2S] cluster in the cytoplasm. ISC [2Fe-2S] Synthesis, encoded by cyaY and iscS and iscU.
- 4 H+ + IscU with bound [2Fe-2S] cluster → [2Fe-2S] iron-sulfur cluster + IscU scaffold protein in the cytoplasm. ISC [2Fe-2S] Transfer, encoded by iscA and iscU.
- ATP + Flavin adenine dinucleotide reduced + 2 Fe2+ + H2O + SufBCD scaffold complex + 2 SufSE with bound sulfur → ADP + Flavin adenine dinucleotide oxidized + 7 H+ + Phosphate + SufBCD with bound [2Fe-2S] cluster + 2 SufSE sulfur acceptor complex in the cytoplasm. SUF [2Fe-2S] Synthesis, encoded by cyaY and sufB and sufC and sufD and sufE and sufS.
- ATP + Flavin adenine dinucleotide reduced + 2 Fe2+ + H2O + SufBCD with bound [2Fe-2S] cluster + 2 SufSE with bound sulfur → ADP + Flavin adenine dinucleotide oxidized + 7 H+ + Phosphate + SufBCD with two bound [2Fe-2S] clusters + 2 SufSE sulfur acceptor complex in the cytoplasm. SUF [2Fe-2S] Synthesis II, encoded by cyaY and sufB and sufC and sufD and sufE and sufS.
- Flavin adenine dinucleotide reduced + 2 H+ + SufBCD with two bound [2Fe-2S] clusters → Flavin adenine dinucleotide oxidized + SufBCD with bound [4Fe-4S] cluster in the cytoplasm. SUF [4Fe-4S] Reduction, encoded by sufB and sufC and sufD.
- 4 H+ + SufBCD with bound [4Fe-4S] cluster → [4Fe-4S] iron-sulfur cluster + SufBCD scaffold complex in the cytoplasm. SUF [4Fe-4S] Transfer, encoded by sufA and sufB and sufC and sufD.
- [4Fe-4S] iron-sulfur cluster + 2 S-Adenosyl-L-methionine + H+ + Nicotinamide adenine dinucleotide + octanoate (protein bound) → [2Fe-2S] iron-sulfur cluster + 2 5'-Deoxyadenosine + 2 Fe2+ + lipoate (protein bound) + 2 L-Methionine + Nicotinamide adenine dinucleotide - reduced in the cytoplasm. Lipoate synthase, encoded by lipA.
- 5'-Deoxyadenosine + H2O → 5'-deoxyribose + Adenine in the cytoplasm. 5'-deoxyadenosine nuclosidase, encoded by mtn.
- Fe2+ + sirohydrochlorin → 3 H+ + Siroheme in the cytoplasm. sirohydrochlorin ferrochelatase (EC 4.99.1.4), encoded by cysG.
- [2Fe-1S] desulfurated iron-sulfur cluster + ATP + H2O + SufBCD scaffold complex + SufSE with bound sulfur → ADP + 5 H+ + Phosphate + SufBCD with bound [2Fe-2S] cluster + SufSE sulfur acceptor complex in the cytoplasm. SUF [2Fe-2S] regeneration, encoded by sufB and sufC and sufD and sufE and sufS.
- 4 H+ + SufBCD with bound [2Fe-2S] cluster → [2Fe-2S] iron-sulfur cluster + SufBCD scaffold complex in the cytoplasm. SUF [2Fe-2S] Transfer, encoded by sufA and sufB and sufC and sufD.
- L-Cysteine + SufSE sulfur acceptor complex → L-Alanine + SufSE with bound sulfur in the cytoplasm. SUF Cysteine desulfuration, encoded by sufE and sufS.
- IscS with bound sulfur + MoaD Protein with bound AMP + Nicotinamide adenine dinucleotide - reduced → AMP + IscS sulfur acceptor protein + MoaD Protein with thiocarboxylate + Nicotinamide adenine dinucleotide in the cytoplasm. MoaD sulfuration (nadh, assumed), encoded by iscS and moaD.
- cyclic pyranopterin monophosphate + Cu2+ + 2 MoaD Protein with thiocarboxylate → 5 H+ + 2 MoaD Protein with carboxylate + molybdopterin in the cytoplasm. molybdopterin synthase, encoded by moaD and moaE.
- ATP + H+ + MoaD Protein with carboxylate → MoaD Protein with bound AMP + Diphosphate in the cytoplasm. molybdopterin synthase sulfurylase, encoded by moeB.
- ATP + H+ + molybdopterin → adenylated molybdopterin + Diphosphate in the cytoplasm. molybdopterin adenylyltransferase (EC 2.7.7.75), encoded by mog.
- molybdenum cofactor + adenylated molybdopterin → AMP + bis-molybdenum cofactor + Cu2+ in the cytoplasm. bis-molybdenum cofactor synthase, encoded by moeA.
- bis-molybdenum cofactor + GTP + H+ → bis-molybdopterin mono-guanine dinucleotide + Diphosphate in the cytoplasm. bis-molybdopterin guanine dinucleotide synthase (single GDP), encoded by mobA or (mobA and mobB).
- bis-molybdopterin mono-guanine dinucleotide + GTP + H+ → bis-molybdopterin guanine dinucleotide + Diphosphate in the cytoplasm. bis-molybdopterin guanine dinucleotide synthase, encoded by mobA or (mobA and mobB).
- adenylated molybdopterin + tungsten binding cofactor → AMP + tungsten bispterin cofactor + Cu2+ in the cytoplasm. tungsten bispterin cofactor synthase, encoded by moeA.
- tungsten bispterin cofactor + GTP + H+ → tungsten bispterin cofactor mono-guanine dinucleotide + Diphosphate in the cytoplasm. tungsten bispterin guanine dinucleotide synthase (single GDP), encoded by mobA or (mobA and mobB).
- tungsten bispterin cofactor mono-guanine dinucleotide + GTP + H+ → tungsten bispterin cofactor guanine dinucleotide + Diphosphate in the cytoplasm. tungsten bispterin guanine dinucleotide synthase, encoded by mobA or (mobA and mobB).
- 2 H+ + Molybdate + adenylated molybdopterin → AMP + Cu2+ + H2O + molybdenum cofactor in the cytoplasm. molybdenum cofactor synthase, encoded by moeA.
- CTP + H+ + molybdenum cofactor → molybdopterin cytosine dinucleotide + Diphosphate in the cytoplasm. molybdopterin cytidine dinucleotide synthase, encoded by mocA.
- GTP + H+ + molybdenum cofactor → molybdopterin guanine dinucleotide + Diphosphate in the cytoplasm. molybdopterin guanine dinucleotide synthase, encoded by mobA or (mobA and mobB).
- 2 H+ + adenylated molybdopterin + tungstate → AMP + Cu2+ + H2O + tungsten binding cofactor in the cytoplasm. tungsten pterin cofactor synthase, encoded by moeA.
- ATP + L-Cysteine + L-Glutamate → ADP + gamma-L-Glutamyl-L-cysteine + H+ + Phosphate in the cytoplasm. gamma-glutamylcysteine synthetase (EC 6.3.2.2), encoded by gshA.
- ATP + gamma-L-Glutamyl-L-cysteine + Glycine → ADP + Reduced glutathione + H+ + Phosphate in the cytoplasm. glutathione synthetase (EC 6.3.2.3), encoded by gshB.
- Formaldehyde + Reduced glutathione ⇌ hydroxymethylglutathione in the cytoplasm. formaldehyde glutathione ligase (spontaneous) (EC 4.4.1.22), spontaneous (no gene).
- hydroxymethylglutathione + Nicotinamide adenine dinucleotide ⇌ S-Formylglutathione + H+ + Nicotinamide adenine dinucleotide - reduced in the cytoplasm. formaldehyde dehydrogenase (EC 1.1.1, 1.1.1.284), encoded by frmA.
- S-Formylglutathione + H2O → Formate + Reduced glutathione + H+ in the cytoplasm. S-Formylglutathione hydralase (EC 3.1.2.12), encoded by yeiG or frmB.
- Oxidized glutathione + H+ + Nicotinamide adenine dinucleotide phosphate - reduced ⇌ 2 Reduced glutathione + Nicotinamide adenine dinucleotide phosphate in the cytoplasm. glutathione oxidoreductase (EC 1.8.1.7), encoded by gor.
- ATP + L-Glutamate + tRNA (Glu) → AMP + L-Glutamyl-tRNA(Glu) + Diphosphate in the cytoplasm. Glutamyl-tRNA synthetase (EC 6.1.1.17), encoded by gltX.
- L-Glutamyl-tRNA(Glu) + H+ + Nicotinamide adenine dinucleotide phosphate - reduced → L-Glutamate 1-semialdehyde + Nicotinamide adenine dinucleotide phosphate + tRNA (Glu) in the cytoplasm. glutamyl-tRNA reductase (EC 1.2.1.70), encoded by hemA.
- L-Glutamate 1-semialdehyde ⇌ 5-Amino-4-oxopentanoate in the cytoplasm. glutamate-1-semialdehyde aminotransferase (EC 5.4.3.8), encoded by hemL.
- 2 5-Amino-4-oxopentanoate → H+ + 2 H2O + Porphobilinogen in the cytoplasm. porphobilinogen synthase (EC 4.2.1.24), encoded by hemB.
- H2O + 4 Porphobilinogen → Hydroxymethylbilane + 4 Ammonium in the cytoplasm. hydroxymethylbilane synthase (EC 4.3.1.8), encoded by hemC.
- Hydroxymethylbilane → H2O + Uroporphyrinogen III in the cytoplasm. uroporphyrinogen-III synthase (EC 4.2.1.75), encoded by hemD.
- 2 S-Adenosyl-L-methionine + Uroporphyrinogen III → 2 S-Adenosyl-L-homocysteine + dihydrosirohydrochlorin + H+ in the cytoplasm. uroporphyrinogen methyltransferase (EC 2.1.1.107), encoded by hemX or cysG.
- dihydrosirohydrochlorin + Nicotinamide adenine dinucleotide → H+ + Nicotinamide adenine dinucleotide - reduced + sirohydrochlorin in the cytoplasm. sirohydrochlorin dehydrogenase (NAD) (EC 1.3.1.76), encoded by cysG.
- 4 H+ + Uroporphyrinogen III → 4 CO2 + Coproporphyrinogen III in the cytoplasm. uroporphyrinogen decarboxylase (uroporphyrinogen III) (EC 4.1.1.37), encoded by hemE.
- Coproporphyrinogen III + 2 H+ + O2 → 2 CO2 + 2 H2O + Protoporphyrinogen IX in the cytoplasm. coproporphyrinogen oxidase (O2 required) (EC 1.3.3.3), encoded by hemF.